BOFsensitivity_Yl (jdtibochab/sensitivityAnalysis): Nicotinate and nicotinamide metabolism
Organism: Yarrowia lipolytica CLIB122
19 reactions and 15 genes.

- NAD+ + ATP → H+ + NADP+ + ADP in the cytosol. NAD kinase (EC 2.7.1.23), encoded by YALI0E23991g or YALI0E27874g.
- NAD+ + ATP → H+ + NADP+ + ADP in the mitochondrion. NAD kinase (EC 2.7.1.23), encoded by YALI0E23991g or YALI0E27874g or YALI0E17963g.
- NADH + ATP → H+ + NADPH + ADP in the cytosol. NADH kinase, encoded by YALI0E23991g or YALI0E27874g.
- NADH + ATP → H+ + NADPH + ADP in the mitochondrion. NADH kinase mitochondrial, encoded by YALI0E23991g or YALI0E27874g or YALI0E17963g.
- H+ + Nicotinate + 5-Phospho-alpha-D-ribose 1-diphosphate → Diphosphate + Nicotinate D-ribonucleotide in the mitochondrion. NAPRtase (EC 2.4.2.11), encoded by YALI0B00220g.
- 2 H+ + 5-Phospho-alpha-D-ribose 1-diphosphate + Quinolinate → CO2 + Diphosphate + Nicotinate D-ribonucleotide in the cytosol. nicotinate-nucleotide diphosphorylase (carboxylating) (EC 2.4.2.19), encoded by YALI0E07073g.
- H+ + ATP + Nicotinate D-ribonucleotide → Diphosphate + Deamino-NAD+ in the cytosol. nicotinate-nucleotide adenylyltransferase (EC 2.7.7.1, 2.7.7.18), encoded by YALI0E25652g.
- H2O + L-Glutamine + ATP + Deamino-NAD+ → H+ + L-Glutamate + AMP + NAD+ + Diphosphate in the cytosol. NAD synthase, encoded by YALI0A20108g.
- H2O + Nicotinate D-ribonucleotide → Phosphate + Nicotinate D-ribonucleoside in the cytosol. nucleotidase (nicotinate D-ribonucleotide), encoded by YALI0A08217g or YALI0C19866g.
- Phosphate + Nicotinate D-ribonucleoside ⇌ H+ + Nicotinate + Alpha-D-Ribose 1-phosphate in the cytosol. purine-nucleoside phosphorylase (nicotinate), encoded by YALI0F30129g.
- H+ + 5-Phospho-alpha-D-ribose 1-diphosphate + Nicotinate → Diphosphate + Nicotinate D-ribonucleotide in the cytosol. NAPRtase (EC 2.4.2.11), encoded by YALI0B00220g.
- ATP + Nicotinate D-ribonucleoside → H+ + ADP + Nicotinate D-ribonucleotide in the cytosol. nicotinate riboside kinase, encoded by YALI0B14729g.
- 2 H+ + 5-Phospho-alpha-D-ribose 1-diphosphate + Quinolinate → CO2 + Diphosphate + Nicotinate D-ribonucleotide in the mitochondrion. nicotinate-nucleotide diphosphorylase (carboxylating) (EC 2.4.2.19), encoded by YALI0E07073g.
- H2O + Nicotinamide → Ammonia + Nicotinate in the cytosol. nicotinamidase (EC 3.5.1.19), encoded by YALI0A21153g.
- S-Adenosyl-L-methionine + Nicotinamide → S-Adenosyl-L-homocysteine + 1 Methylnicotinamide in the cytosol. nicotinamide N-methyltransferase (EC 2.1.1.1), encoded by YALI0A09636g.
- H+ + ATP + NMN → NAD+ + Diphosphate in the cytosol. nicotinamide-nucleotide adenylyltransferase (EC 2.7.7.1, 2.7.7.18), encoded by YALI0E25652g.
- Phosphate + N Ribosylnicotinamide → H+ + Nicotinamide + Alpha-D-Ribose 1-phosphate in the cytosol. purine-nucleoside phosphorylase (EC 2.4.2, 2.4.2.1), encoded by YALI0F03597g and YALI0F30129g and YALI0B13420g.
- ATP + N Ribosylnicotinamide → H+ + ADP + NMN in the cytosol. ribosylnicotinamide kinase (EC 2.7.1.22), encoded by YALI0B14729g.
- H2O + NMN → Phosphate + N Ribosylnicotinamide in the cytosol. nucleotidase (NMN), encoded by YALI0A08217g or YALI0C19866g.

Genes: YALI0E23991g, YALI0E27874g, YALI0E17963g, YALI0A20108g, YALI0B00220g, YALI0A21153g, YALI0A09636g, YALI0E25652g, YALI0E07073g, YALI0F03597g, YALI0F30129g, YALI0B13420g, YALI0B14729g, YALI0A08217g, YALI0C19866g